One subsystem of 423212.4 (emmamglass/PATHGENN), a genome-scale metabolic model of Legionella pneumophila 2300/99 Alcoy: 11 reactions and 14 genes.
The model file names no subsystems; reactions are grouped by the subsystem or pathway that their identifiers have in BiGG, VMH, KEGG or MetaCyc, so a group may be only a fragment of its pathway.
Gene identifiers with a prefix, such as lpc:LPC_2770, appear to be sequence matches in KEGG and can belong to other species.

1. 2-Oxoadipate Dehydrogenase Complex, EC 1.2.4.2, 1.8.1.4, 2.3.1.61
   2-Oxoadipate + NAD + CoA <-> Glutaryl-CoA + NADH + CO2  (cytosol)
   Genes: lpc:LPC_2770

2. Indole Acetamide Hydrolase, EC 3.5.1.4
   Indole-3-acetamide + H2O -> Indoleacetate + NH3  (cytosol)
   Genes: lagg:B0E33_10030 or lpc:LPC_1824 or lpc:LPC_3137 or vei:Veis_0353

3. Indole-3-acetaldehyde:NAD+ oxidoreductase, EC 1.2.1.3
   Indoleacetaldehyde + H2O + NAD <-> NADH + 2 H+ + Indoleacetate  (cytosol)
   Genes: bxe:Bxe_A0172 or lpf:lpl1304

4. 3-Indoleacetonitrile aminohydrolase, EC 3.5.5.1
   3-Indoleacetonitrile + 2 H2O <-> NH3 + Indoleacetate  (cytosol)
   Genes: dar:Daro_3329

5. Hydorogen-peroxide:hydrogen-peroxide oxidoreductase, EC 1.11.1.21, 1.11.1.6
   2 3-Hydroxyanthranilate + 4 O2 -> 2 O2- + Cinnavalininate + 2 H2O2 + 2 H+  (cytosol)
   Genes: lpc:LPC_0271 or lpc:LPC_2090 or rsa:RSal33209_0845

6. 5-Hydroxyindoleacetaldehyde:NAD+ oxidoreductase, EC 1.2.1.3
   5-Hydroxyindoleacetaldehyde + H2O + NAD <-> 5-Hydroxyindoleacetate + NADH + 2 H+  (cytosol)
   Genes: bxe:Bxe_A0172 or lpf:lpl1304

7. 2-Aminomuconate Aminohydrolase, EC 3.5.99.5
   o-Aminomuconate + H2O -> 4-Oxalocrotonate + NH3  (cytosol)
   Genes: xba:C7S18_00565

8. Arylformamidase, EC 3.5.1.9
   N-Formylkynurenine + H2O <-> Formate + H+ + L-Kynurenine  (cytosol)
   Genes: nbv:T478_1476

9. Aryl-formylamine amidohydrolase, EC 3.5.1.9
   5-Hydroxy-N-formylkynurenine + H2O <-> 5-Hydroxykynurenine + Formate + H+  (cytosol)
   Genes: nbv:T478_1476

10. N-Formylanthranilate amidohydrolase, EC 3.5.1.9
   Formylanthranilate + H2O <-> Formate + H+ + Anthranilate  (cytosol)
   Genes: nbv:T478_1476

11. L-Kynurenine,NADPH:oxygen oxidoreductase (3-hydroxylating), EC 1.14.13.9
   L-Kynurenine + NADPH + O2 + H+ -> 3-Hydroxy-L-kynurenine + H2O + NADP  (cytosol)
   Genes: lpa:lpa_01349

Subsystem: Tryptophan metabolism